One subsystem of iNpar (maureencarey/paradigm), a genome-scale metabolic model of an organism or community that the file does not name: 3 reactions.
The model file names no subsystems; reactions are grouped by the subsystem or pathway that their identifiers have in BiGG, VMH, KEGG or MetaCyc, so a group may be only a fragment of its pathway.

- 2 H+ + Lanosterol + 3 NADPH + 3 O2 -> 4 4 dimethylcholesta 8 14 24 trienol + Formate + 4 H2O + 3 NADP+ in the cytoplasm. Cytochrome P450 lanosterol 14 alpha demethylase  NADP, no gene assigned. MetaNetX MNXR101115.
- Farnesyl diphosphate + Isopentenyl diphosphate -> Geranylgeranyl diphosphate + Diphosphate in the cytoplasm. Farnesyltranstransferase (EC 2.5.1.29), no gene assigned. Rhea 17654, 17655; KEGG R02061; MetaNetX MNXR99650.
- H+ + NADPH + O2 + Squalene -> S Squalene 2 3 epoxide + H2O + NADP+ in the cytoplasm. Squalene monooxygenase (EC 1.14.13.132, 1.14.14.17, 1.14.99.7), no gene assigned. KEGG R02874; MetaNetX MNXR104447.

Subsystem: Cholesterol metabolism